One subsystem of ModelinRefCondition_5mta (SystemsBioinformatics/cbmpy), a genome-scale metabolic model of an organism or community that the file does not name: 6 reactions.
The model file names no subsystems; reactions are grouped by the subsystem or pathway that their identifiers have in BiGG, VMH, KEGG or MetaCyc, so a group may be only a fragment of its pathway.

- L-Alanine <-> D-Alanine in the cytosol. alanine racemase (EC 5.1.1.1), no gene assigned.
- H+ + NADPH + 4-Phospho-L-aspartate -> NADP+ + Phosphate + L-Aspartate 4-semialdehyde in the cytosol. aspartate-semialdehyde dehydrogenase, irreversible, no gene assigned.
- H2O + L-Asparagine -> L-Aspartate + Ammonium in the cytosol. L-asparaginase (EC 3.5.1.1, 3.5.1.38, 3.5.5.4), no gene assigned.
- 2-Oxoglutarate + L-Aspartate <-> L-Glutamate + Oxaloacetate in the cytosol. aspartate transaminase (EC 2.6.1.1), no gene assigned.
- L-Aspartate + H2O + O2 -> Ammonium + Oxaloacetate + Hydrogen peroxide in the cytosol. L-aspartate oxidase (EC 1.4.3.16, 1.4.3.2), no gene assigned.
- ATP + H2O + L-Glutamine + L-Aspartate -> H+ + Diphosphate + L-Glutamate + AMP + L-Asparagine in the cytosol. asparagine synthase (glutamine-hydrolysing) (EC 6.3.5.4), no gene assigned.

Subsystem: Alanine and Aspartate Metabolism